One subsystem of agita_genomic (mishakula-group/Dechloromonas_agitata_GSM), a genome-scale metabolic model of an organism or community that the file does not name: 14 reactions and 5 genes.

1. UTP:alpha-D-glucose-1-phosphate uridylyltransferase, EC 2.7.7.64, 2.7.7.9
   UTP-c0 + Glucose-1-phosphate-c0 <=> PPi-c0 + UDP-glucose-c0  (cytosol)
   Genes: NZ_KI912532_1_2857514_2856669

2. UTP:beta-L-arabinose-1-phosphate uridylyltransferase, EC 2.7.7.64, 2.7.7.9
   UTP-c0 + beta-L-Arabinose 1-phosphate-c0 <=> PPi-c0 + UDP-L-arabinose-c0  (cytosol)
   Genes: NZ_KI912532_1_2857514_2856669

3. ATP:D-fructose 6-phosphotransferase, EC 2.7.1.4
   ATP-c0 + D-Fructose-c0 => H+-c0 + ADP-c0 + D-fructose-6-phosphate  (cytosol)
   Genes: NZ_KI912532_1_1518176_1517277 or NZ_KI912532_1_839601_840488

4. D-glucose-6-phosphate aldose-ketose-isomerase, EC 5.3.1.9
   D-glucose-6-phosphate-c0 <=> D-fructose-6-phosphate  (cytosol)
   Genes: NZ_KI912532_1_1506005_1504437

5. beta-D-Glucose 6-phosphate ketol-isomerase, EC 5.3.1.9
   beta-D-Glucose 6-phosphate-c0 <=> D-fructose-6-phosphate  (cytosol)
   Genes: NZ_KI912532_1_1506005_1504437

6. alpha-D-Glucose 1-phosphate 1,6-phosphomutase, EC 5.4.2.2, 2.7.5.1
   Glucose-1-phosphate-c0 <=> D-glucose-6-phosphate-c0  (cytosol)
   Genes: NZ_KI912532_1_3613398_3614762

7. alpha-D-Glucose 6-phosphate ketol-isomerase, EC 5.3.1.9
   D-glucose-6-phosphate-c0 <=> beta-D-Glucose 6-phosphate-c0  (cytosol)
   Genes: NZ_KI912532_1_1506005_1504437

8. alpha-D-glucose 1,6-phosphomutase, EC 5.4.2.2, 2.7.5.1
   Glucose-1-phosphate-c0 <=> beta-D-Glucose 6-phosphate-c0  (cytosol)
   Genes: NZ_KI912532_1_3613398_3614762

9. D-Ribose 1,5-phosphomutase, EC 5.4.2.2, 2.7.5.1
   Ribose 1-phosphate-c0 <=> ribose-5-phosphate  (cytosol)
   Genes: NZ_KI912532_1_3613398_3614762

10. alpha-D-Hexose 1-phosphate 1,6-phosphomutase, EC 5.4.2.2, 2.7.5.1
   alpha-D-Hexose 1-phosphate <=> alpha-D-Hexose 6-phosphate  (cytosol)
   Genes: NZ_KI912532_1_3613398_3614762

11. ATP:D-fructose 6-phosphotransferase, EC 2.7.1.4
   ATP-c0 + D-Fructose-c0 => H+-c0 + ADP-c0 + beta-D-Fructose 6-phosphate-c0  (cytosol)
   Genes: NZ_KI912532_1_1518176_1517277 or NZ_KI912532_1_839601_840488

12. alpha-D-Glucose 6-phosphate ketol-isomerase, EC 5.3.1.9
   alpha-D-Glucose 6-phosphate-c0 <=> beta-D-Fructose 6-phosphate-c0  (cytosol)
   Genes: NZ_KI912532_1_1506005_1504437

13. D-Ribose 1,5-phosphomutase, EC 5.4.2.2, 2.7.5.1
   Ribose 1-phosphate-c0 <=> alpha-D-Ribose 5-phosphate-c0  (cytosol)
   Genes: NZ_KI912532_1_3613398_3614762

14. ATP:D-fructose 6-phosphotransferase, EC 2.7.1.4
   ATP-c0 + beta-D-Fructose-c0 => H+-c0 + ADP-c0 + beta-D-Fructose 6-phosphate-c0  (cytosol)
   Genes: NZ_KI912532_1_1518176_1517277 or NZ_KI912532_1_839601_840488

Subsystem: sucrose degradation II (sucrose synthase)